# Cardiolipin Biosynthesis CL(8:0/i-17:0/18:2(9Z,11Z)/i-19:0) (SMP0519373)

Organism: Mus musculus
Category: Metabolite Pathway / Metabolic

## Description
Cardiolipin (CL) is an important component of the inner mitochondrial membrane where it constitutes about 20% of the total lipid composition. It is essential for the optimal function of numerous enzymes that are involved in mitochondrial energy metabolism (Wikipedia). Cardiolipin biosynthesis occurs mainly in the mitochondria, but there also exists an alternative synthesis route for CDP-diacylglycerol that takes place in the endoplasmic reticulum. This second route may supplement this pathway. All membrane-localized enzymes are coloured dark green in the image. First, dihydroxyacetone phosphate (or glycerone phosphate) from glycolysis is used by the cytosolic enzyme glycerol-3-phosphate dehydrogenase [NAD(+)] to synthesize sn-glycerol 3-phosphate. Second, the mitochondrial outer membrane enzyme glycerol-3-phosphate acyltransferase esterifies an acyl-group to the sn-1 position of sn-glycerol 3-phosphate to form 1-acyl-sn-glycerol 3-phosphate (lysophosphatidic acid or LPA). Third, the enzyme 1-acyl-sn-glycerol-3-phosphate acyltransferase converts LPA into phosphatidic acid (PA or 1,2-diacyl-sn-glycerol 3-phosphate) by esterifying an acyl-group to the sn-2 position of the glycerol backbone. PA is then transferred to the inner mitochondrial membrane to continue cardiolipin synthesis. Fourth, magnesium-dependent phosphatidate cytidylyltransferase catalyzes the conversion of PA into CDP-diacylglycerol. Fifth, CDP-diacylglycerol--glycerol-3-phosphate 3-phosphatidyltransferase synthesizes phosphatidylglycerophosphate (PGP). Sixth, phosphatidylglycerophosphatase and protein-tyrosine phosphatase dephosphorylates PGP to form phosphatidylglycerol (PG). Last, cardiolipin synthase catalyzes the synthesis of cardiolipin by transferring a phosphatidyl group from a second CDP-diacylglycerol to PG. It requires a divalent metal cation cofactor.

## Reactions among these elements
1. Dihydroxyacetone phosphate + NADH => Glycerol 3-phosphate + NAD; catalysed by Glycerol-3-phosphate dehydrogenase [NAD(+)], cytoplasmic (Gpd1)
2. Octanoyl-CoA + Glycerol 3-phosphate => Coenzyme A + LysoPA(8:0/0:0); catalysed by Glycerol-3-phosphate acyltransferase (Gpam)
3. LysoPA(8:0/0:0) + Isoheptadecanoyl-CoA => Coenzyme A + PA(8:0/i-17:0); catalysed by 1-Acyl-sn-glycerol-3-phosphate acyltransferase epsilon

## Proteins
Glycerol-3-phosphate dehydrogenase [NAD(+)], cytoplasmic (Gpd1, P13707); 1-Acyl-sn-glycerol-3-phosphate acyltransferase epsilon (Agpat5, Q9D1E8); Phosphatidate cytidylyltransferase 2 (Cds2, Q99L43); CDP-diacylglycerol--glycerol-3-phosphate 3-phosphatidyltransferase, mitochondrial (Pgs1, Q8BHF7); Phosphatidylglycerophosphatase and protein-tyrosine phosphatase 1 (Ptpmt1, Q66GT5)

## Metabolites
CDP-DG(18:2(9Z,11Z)/i-19:0); Cytidine monophosphate; Cytidine triphosphate; Dihydroxyacetone phosphate; Glycerol 3-phosphate; Isoheptadecanoyl-CoA; LysoPA(8:0/0:0); NAD; NADH; Octanoyl-CoA; PA(8:0/i-17:0); PG(16:0/16:0)

## References
PMID 3027100, PMID 3755721, PMID 3015943, PMID 1721057, PMID 16682971, PMID 16141072